AGORA2 Enterococcus faecium 9930238 2: Purine catabolism
Organism: Enterococcus faecium 9930238 2
7 reactions and 6 genes.

1. 5aizc decarboxylase, EC 4.1.1.21
   5-amino-1-(5-phospho-D-ribosyl)imidazole-4-carboxylate + proton -> 5-amino-1-(5-phospho-D-ribosyl)imidazole + Carbon dioxide  (cytosol)
   Genes: (SGY_RS12530 and SGY_RS12535) or SGY_RS12530 or SGY_RS12535

2. Purine-Nucleoside Phosphorylase (Deoxyadenosine), EC 2.4.2.1
   2-deoxyadenosine + hydrogenphosphate <-> 2-Deoxy-D-ribose 1-phosphate + Adenine  (cytosol)
   Genes: SGY_RS03465 or SGY_RS03470

3. Purine-Nucleoside Phosphorylase (Deoxyguanosine), EC 2.4.2.1, 2.4.2.4
   Deoxyguanosine + hydrogenphosphate <-> 2-Deoxy-D-ribose 1-phosphate + Guanine  (cytosol)
   Genes: SGY_RS03465 or SGY_RS03470

4. Purine-Nucleoside Phosphorylase (Deoxyinosine), EC 2.4.2.1, 2.4.2.4
   Deoxyinosine + hydrogenphosphate <-> 2-Deoxy-D-ribose 1-phosphate + Hypoxanthine  (cytosol)
   Genes: SGY_RS03465 or SGY_RS03470

5. Purine-Nucleoside Phosphorylase (Inosine), EC 2.4.2.1, 2.4.2.15
   Inosine + hydrogenphosphate <-> Hypoxanthine + alpha-D-Ribose 1-phosphate  (cytosol)
   Genes: SGY_RS03470 or SGY_RS03465

6. Purine-Nucleoside Phosphorylase (Guanosine), EC 2.4.2.1, 2.4.2.15
   Guanosine + hydrogenphosphate <-> Guanine + alpha-D-Ribose 1-phosphate  (cytosol)
   Genes: SGY_RS03465 or SGY_RS03470

7. xanthine phosphoribosyltransferase, EC 2.4.2.22, 2.4.2.8
   5-Phospho-alpha-D-ribose 1-diphosphate + Xanthine -> Diphosphate + Xanthosine 5-phosphate  (cytosol)
   Genes: SGY_RS05660 or SGY_RS12545

Genes: SGY_RS12530, SGY_RS12535, SGY_RS03465, SGY_RS03470, SGY_RS05660, SGY_RS12545